PJ (cumbof/muODE): gamma-hexachlorocyclohexane degradation
Organism: an organism or community that the file does not name
3 reactions and 1 gene.

1. 3-oxoadipate:NAD+ oxidoreductase, EC 1.3.1.32
   H+ + NADH + Maleylacetate → NAD + 3-Oxoadipate  (cytosol)
   Genes: CP102285_1_1276

2. 3-oxoadipate:NADP+ oxidoreductase, EC 1.3.1.32
   H+ + NADPH + Maleylacetate → NADP + 3-Oxoadipate  (cytosol)
   Genes: CP102285_1_1276

3. maleylacetate reductase, EC 1.3.1.32
   H+ + NADH + 5-Methylmaleylacetate → NAD + 2-Methyl-3-oxoadipate  (cytosol)
   Genes: CP102285_1_1276